A KEGG organism pathway
Organism: Escherichia coli B C3029 (Prokaryotes > Bacteria > Enterobacteria > Escherichia)
The steps and any description are KEGG's general ones. This genome's genes are matched to them by orthology.

[Reactions]
  Trinitrotoluene => 4-Hydroxylamino-2,6-dinitrotoluene. Trinitrotoluene + 2 NADPH + 2 H+ <=> 4-Hydroxylamino-2,6-dinitrotoluene + 2 NADP+ + H2O (R08014, EC 1.-.-.-). Catalysed by nitroreductase: C3029_08660; nitroreductase / dihydropteridine reductase: C3029_06475; N-ethylmaleimide reductase: C3029_12610.
  2,4-Diamino-6-nitrotoluene <=> 2,4-Diamino-6-hydroxylaminotoluene (R08034, EC 1.12.99.6). Catalysed by hydrogenase large subunit: C3029_09290, C3029_18970; hydrogenase small subunit: C3029_09285, C3029_18985.
  Trinitrotoluene => 4-Hydroxylamino-2,6-dinitrotoluene. Trinitrotoluene + 2 NADH + 2 H+ <=> 4-Hydroxylamino-2,6-dinitrotoluene + 2 NAD+ + H2O (R08017, EC 1.-.-.-). Catalysed by nitroreductase: C3029_08660; nitroreductase / dihydropteridine reductase: C3029_06475; N-ethylmaleimide reductase: C3029_12610.
  Trinitrotoluene => 2-Hydroxylamino-4,6-dinitrotoluene. Trinitrotoluene + 2 NADH + 2 H+ <=> 2-Hydroxylamino-4,6-dinitrotoluene + 2 NAD+ + H2O (R08042, EC 1.-.-.-). Catalysed by nitroreductase: C3029_08660; nitroreductase / dihydropteridine reductase: C3029_06475; N-ethylmaleimide reductase: C3029_12610.

[Compounds on the reference map, across all species]
4-Cresol; (S)-Methylmalonate semialdehyde; 2,4-Dinitrotoluene; 2,4-Diaminotoluene; Trinitrotoluene; 4-Hydroxylamino-2,6-dinitrotoluene; 2-Hydroxylamino-4,6-dinitrotoluene; 4-Amino-2,6-dinitrotoluene; 2-Amino-4,6-dinitrotoluene; 2,4-Diamino-6-nitrotoluene; 2,6-Diamino-4-nitrotoluene; 2-Amino-4-nitrotoluene; 2,4-Diamino-6-hydroxylaminotoluene; 2,4,6-Triaminotoluene; 2,4,6-Trihydroxytoluene; 2,4-Dihydroxylamino-6-nitrotoluene; 4-Amino-2-hydroxylamino-6-nitrotoluene; 4,4',6,6'-Tetranitro-2,2'-azoxytoluene; 2,4',6,6'-Tetranitro-2',4-azoxytoluene; 2,2',6,6'-Tetranitro-4,4'-azoxytoluene; 2-Amino-5-hydroxyl-4-hydroxylamino-6-nitrotoluene; 4-Acetamido-2-amino-6-nitrotoluene; 4-Methyl-5-nitrocatechol; 2-Hydroxy-5-methylquinone; 2,4,5-Trihydroxytoluene; cis,cis-2,4-Dihydroxy-5-methyl-6-oxo-2,4-hexadienoate; 4-Amino-2-nitrotoluene

This pathway is Nitrotoluene degradation - Escherichia coli B C3029.
KEGG pathway ecob00633
Class: Metabolism > Xenobiotics biodegradation and metabolism

[Related pathways]
  Valine, leucine and isoleucine degradation; Toluene degradation
